Starch and sucrose metabolism in Achromobacter
Subsystem of Bordetella_SEED_model (cristalzucsd/Achromobacter_xylosoxidans), a genome-scale metabolic model of Achromobacter. It holds 6 reactions and 5 genes.
The model file names no subsystems; reactions are grouped by the subsystem or pathway that their identifiers have in BiGG, VMH, KEGG or MetaCyc, so a group may be only a fragment of its pathway.

1. maltose glucohydrolase (rxn00022_c0), EC 3.2.1.20
   H2O + Maltose => 2 D-Glucose  (cytosol_0)
   Genes: fig|222.273.peg.917

2. Amylomaltase (maltotetraose) (rxn08127_c0), EC 2.4.1.25, 2.4.1.8, 3.2.1.20
   Maltose + Maltotetraose <=> D-Glucose + Maltopentaose  (cytosol_0)
   Genes: fig|222.273.peg.2943

3. Amylomaltase (maltopentaose) (rxn08128_c0), EC 2.4.1.25, 2.4.1.8, 3.2.1.20
   Maltose + Maltopentaose <=> D-Glucose + Maltohexaose  (cytosol_0)
   Genes: fig|222.273.peg.2943

4. Amylomaltase (maltotriose) (rxn08126_c0), EC 2.4.1.25, 2.4.1.8, 3.2.1.20
   Maltose + Amylotriose <=> D-Glucose + Maltotetraose  (cytosol_0)
   Genes: fig|222.273.peg.2943

5. Maltose alpha-D-glucosylmutase (rxn01134_c0), EC 5.4.99.16
   Maltose <=> TRHL  (cytosol_0)
   Genes: fig|222.273.peg.2948 or fig|222.273.peg.2947

6. GTP:alpha-D-glucose-1-phosphate guanylyltransferase (rxn00700_c0), EC 2.7.7.34
   GTP + Glucose-1-phosphate <=> PPi + GDP-glucose  (cytosol_0)
   Genes: fig|222.273.peg.3990

Genes: fig|222.273.peg.917, fig|222.273.peg.2943, fig|222.273.peg.2948, fig|222.273.peg.2947, fig|222.273.peg.3990